Lactobacillus rhamnosus strain 699_LRHA (Tjmoutinho/Lactobacillus): Carbon fixation in photosynthetic organisms
Organism: Lacticaseibacillus rhamnosus
4 reactions and 7 genes.
The model file names no subsystems; reactions are grouped by the subsystem or pathway that their identifiers have in BiGG, VMH, KEGG or MetaCyc, so a group may be only a fragment of its pathway.

reaction | equation | compartment | EC | gene rule | PMID
rxn01334_c: Sedoheptulose 1,7-bisphosphate D-glyceraldehyde-3-phosphate-lyase | Sedoheptulose 1,7-bisphosphate ⇌ Glycerone-phosphate + D-Erythrose4-phosphate | cytosol | 4.1.2.-, 4.1.2.13 | 47715__SBML_DOTmSBML_DOT__peg_._212 or 47715__SBML_DOTmSBML_DOT__peg_._414 | -
rxn00785_c: D-Fructose 6-phosphate:D-glyceraldehyde-3-phosphate glycolaldehyde transferase | D-fructose-6-phosphate + Glyceraldehyde3-phosphate ⇌ D-Xylulose5-phosphate + D-Erythrose4-phosphate | cytosol | 2.2.1.1 | 47715__SBML_DOTmSBML_DOT__peg_._1206 or 47715__SBML_DOTmSBML_DOT__peg_._1205 | -
rxn01345_c: Sedoheptulose 1,7-bisphosphate 1-phosphohydrolase | H2O + Sedoheptulose 1,7-bisphosphate → Phosphate + Sedoheptulose7-phosphate | cytosol | 3.1.3.11, 3.1.3.37 | 47715__SBML_DOTmSBML_DOT__peg_._1588 | -
rxn00548_c: D-fructose-6-phosphate D-erythrose-4-phosphate-lyase (adding phosphate; acetyl-phosphate-forming) | Phosphate + D-fructose-6-phosphate → H2O + Acetylphosphate + D-Erythrose4-phosphate | cytosol | 4.1.2.22 | 47715__SBML_DOTmSBML_DOT__peg_._205 or 47715__SBML_DOTmSBML_DOT__peg_._480 | -